A KEGG organism pathway
Organism: Methanococcus maripaludis KA1 (Prokaryotes > Archaea > Methanobacteriota > Methanococcus) (part 1 of 2)
Genes are placed on KEGG's reference pathway by orthology. The organism may not use every step.

[Reaction sequence 1]
(1) 2-Oxoglutarate + Acetyl-CoA <=> (R)-2-Hydroxybutane-1,2,4-tricarboxylate. Acetyl-CoA + H2O + 2-Oxoglutarate <=> (R)-2-Hydroxybutane-1,2,4-tricarboxylate + CoA (R00271, EC 2.3.3.14). Catalysed by methanogen homocitrate synthase: cimA (MMKA1_01580).
(2) (R)-2-Hydroxybutane-1,2,4-tricarboxylate <=> (Z)-But-1-ene-1,2,4-tricarboxylate. (R)-2-Hydroxybutane-1,2,4-tricarboxylate <=> (Z)-But-1-ene-1,2,4-tricarboxylate + H2O (R03444, EC 4.2.1.114). Catalysed by methanogen homoaconitase large subunit: leuD (MMKA1_17030); methanogen homoaconitase small subunit: leuD (MMKA1_04000).
(3) (Z)-But-1-ene-1,2,4-tricarboxylate <=> Homoisocitrate. Homoisocitrate <=> (Z)-But-1-ene-1,2,4-tricarboxylate + H2O (R04371, EC 4.2.1.114). Catalysed by methanogen homoaconitase large subunit: leuD; methanogen homoaconitase small subunit: leuD.
* Alternative to steps 2-3: (R)-2-Hydroxybutane-1,2,4-tricarboxylate <=> Homoisocitrate (R09720, EC 4.2.1.114). Catalysed by methanogen homoaconitase large subunit: leuD; methanogen homoaconitase small subunit: leuD.
(4) Homoisocitrate <=> 2-Oxoadipate. Homoisocitrate + NAD+ <=> 2-Oxoadipate + CO2 + NADH + H+ (R01934, EC 1.1.1.87). Catalysed by methanogen homoisocitrate dehydrogenase: aksF (MMKA1_09750).
(5) 2-Oxoadipate + Acetyl-CoA <=> (R)-(Homo)2-citrate. 2-Oxoadipate + Acetyl-CoA + H2O <=> (R)-(Homo)2-citrate + CoA (R08331, EC 2.3.3.-). Catalysed by methanogen homocitrate synthase: cimA.
(6) (R)-(Homo)2-citrate <=> cis-(Homo)2-aconitate. (R)-(Homo)2-citrate <=> cis-(Homo)2-aconitate + H2O (R10392, EC 4.2.1.114). Catalysed by methanogen homoaconitase large subunit: leuD; methanogen homoaconitase small subunit: leuD.
(7) cis-(Homo)2-aconitate <=> (-)-threo-Iso(homo)2-citrate. cis-(Homo)2-aconitate + H2O <=> (-)-threo-Iso(homo)2-citrate (R10393, EC 4.2.1.114). Catalysed by methanogen homoaconitase large subunit: leuD; methanogen homoaconitase small subunit: leuD.
* Alternative to steps 6-7: (R)-(Homo)2-citrate <=> (-)-threo-Iso(homo)2-citrate (R10391, EC 4.2.1.114). Catalysed by methanogen homoaconitase large subunit: leuD; methanogen homoaconitase small subunit: leuD.
(8) (-)-threo-Iso(homo)2-citrate <=> 2-Oxopimelate. (-)-threo-Iso(homo)2-citrate + NAD+ <=> 2-Oxopimelate + CO2 + NADH + H+ (R08214, EC 1.1.1.-). Catalysed by methanogen homoisocitrate dehydrogenase: aksF.
(9) 2-Oxopimelate + Acetyl-CoA <=> (R)-(Homo)3-citrate. 2-Oxopimelate + Acetyl-CoA + H2O <=> (R)-(Homo)3-citrate + CoA (R08332, EC 2.3.3.-). Catalysed by methanogen homocitrate synthase: cimA.
(10) (R)-(Homo)3-citrate <=> cis-(Homo)3-aconitate. (R)-(Homo)3-citrate <=> cis-(Homo)3-aconitate + H2O (R10395, EC 4.2.1.114). Catalysed by methanogen homoaconitase large subunit: leuD; methanogen homoaconitase small subunit: leuD.
(11) cis-(Homo)3-aconitate <=> (-)-threo-Iso(homo)3-citrate. cis-(Homo)3-aconitate + H2O <=> (-)-threo-Iso(homo)3-citrate (R10396, EC 4.2.1.114). Catalysed by methanogen homoaconitase large subunit: leuD; methanogen homoaconitase small subunit: leuD.
* Alternative to steps 10-11: (R)-(Homo)3-citrate <=> (-)-threo-Iso(homo)3-citrate (R10394, EC 4.2.1.114). Catalysed by methanogen homoaconitase large subunit: leuD; methanogen homoaconitase small subunit: leuD.
(12) (-)-threo-Iso(homo)3-citrate <=> 2-Oxosuberate. (-)-threo-Iso(homo)3-citrate + NAD+ <=> 2-Oxosuberate + CO2 + NADH + H+ (R08215, EC 1.1.1.-). Catalysed by methanogen homoisocitrate dehydrogenase: aksF.

[Reaction sequence 2]
(1) CO2 <=> Formylmethanofuran. Formylmethanofuran + 2 Oxidized ferredoxin + H2O <=> Methanofuran + 2 Reduced ferredoxin + CO2 + 2 H+ (R03015, EC 1.2.7.12). Catalysed by formylmethanofuran dehydrogenase subunit A: fmdA (MMKA1_05540), fwdA (MMKA1_10870), fwdA (MMKA1_14740); formylmethanofuran dehydrogenase subunit B: fmdB (MMKA1_05560), fmdB (MMKA1_05570), fwdB (MMKA1_09110), fwdB (MMKA1_10940), fwdB (MMKA1_10950), fwdB (MMKA1_19250); formylmethanofuran dehydrogenase subunit C: fmdC (MMKA1_05550), fwdC (MMKA1_10880), fwdC (MMKA1_14750); formylmethanofuran dehydrogenase subunit D: fwdD (MMKA1_10960), fwdD (MMKA1_14730); 4Fe-4S ferredoxin: fwdE (MMKA1_11000), fwdE (MMKA1_14700); 4Fe-4S ferredoxin: fwdF (MMKA1_10890), fwdF (MMKA1_11060), fwdF (MMKA1_14710); 4Fe-4S ferredoxin: fwdG (MMKA1_10900), fwdG (MMKA1_14720); formylmethanofuran dehydrogenase subunit E: fmdE (MMKA1_02060), fmdE (MMKA1_05530), MMKA1_10800, MMKA1_11210.
(2) Formylmethanofuran <=> 5-Formyl-5,6,7,8-tetrahydromethanopterin. Formylmethanofuran + 5,6,7,8-Tetrahydromethanopterin <=> Methanofuran + 5-Formyl-5,6,7,8-tetrahydromethanopterin (R03390, EC 2.3.1.101). Catalysed by formylmethanofuran--tetrahydromethanopterin N-formyltransferase: ftr (MMKA1_18400).
(3) 5-Formyl-5,6,7,8-tetrahydromethanopterin <=> 5,10-Methenyltetrahydromethanopterin. 5,10-Methenyltetrahydromethanopterin + H2O <=> 5-Formyl-5,6,7,8-tetrahydromethanopterin + H+ (R03464, EC 3.5.4.27). Catalysed by methenyltetrahydromethanopterin cyclohydrolase: mch (MMKA1_13660).
(4) 5,10-Methenyltetrahydromethanopterin => 5,10-Methylenetetrahydromethanopterin. 5,10-Methylenetetrahydromethanopterin + Coenzyme F420 + H+ <=> 5,10-Methenyltetrahydromethanopterin + Reduced coenzyme F420 (R04456, EC 1.5.98.1). Catalysed by methylenetetrahydromethanopterin dehydrogenase: mtd (MMKA1_03910). Alternatively: 5,10-Methenyltetrahydromethanopterin + Hydrogen <=> 5,10-Methylenetetrahydromethanopterin + H+ (R04455, EC 1.12.98.2). Catalysed by 5,10-methenyltetrahydromethanopterin hydrogenase: hmd (MMKA1_01320).
(5) 5,10-Methylenetetrahydromethanopterin <=> 5-Methyl-5,6,7,8-tetrahydromethanopterin. 5,10-Methylenetetrahydromethanopterin + Reduced coenzyme F420 <=> 5-Methyl-5,6,7,8-tetrahydromethanopterin + Coenzyme F420 (R04464, EC 1.5.98.2). Catalysed by 5,10-methylenetetrahydromethanopterin reductase: mer (MMKA1_00600).
(6) 5-Methyl-5,6,7,8-tetrahydromethanopterin + Coenzyme M => 2-(Methylthio)ethanesulfonate. 5-Methyl-5,6,7,8-tetrahydromethanopterin + Coenzyme M + 2 Sodium cation(side 1) <=> 5,6,7,8-Tetrahydromethanopterin + 2-(Methylthio)ethanesulfonate + 2 Sodium cation(side 2) (R04347, EC 7.2.1.4). Catalysed by tetrahydromethanopterin S-methyltransferase subunit A: mtrA (MMKA1_17940), mtrA (MMKA1_17950); tetrahydromethanopterin S-methyltransferase subunit B: mtrB (MMKA1_17930); tetrahydromethanopterin S-methyltransferase subunit C: mtrC (MMKA1_17920); tetrahydromethanopterin S-methyltransferase subunit D: mtrD (MMKA1_17910); tetrahydromethanopterin S-methyltransferase subunit E: mtrE (MMKA1_17900); tetrahydromethanopterin S-methyltransferase subunit G: mtrG (MMKA1_17960); tetrahydromethanopterin S-methyltransferase subunit H: mtrH (MMKA1_17970).
(7) 2-(Methylthio)ethanesulfonate + Coenzyme B <=> Methane + Coenzyme M 7-mercaptoheptanoylthreonine-phosphate heterodisulfide. Coenzyme B + 2-(Methylthio)ethanesulfonate <=> Coenzyme M 7-mercaptoheptanoylthreonine-phosphate heterodisulfide + Methane (R04541, EC 2.8.4.1). Catalysed by methyl-coenzyme M reductase alpha subunit: mcrA (MMKA1_17890); methyl-coenzyme M reductase beta subunit: mcrB (MMKA1_17850); methyl-coenzyme M reductase gamma subunit: mcrG (MMKA1_17880).
(8) Coenzyme M 7-mercaptoheptanoylthreonine-phosphate heterodisulfide <=> Coenzyme B + Coenzyme M. Coenzyme B + Coenzyme M + 2 Oxidized ferredoxin <=> Coenzyme M 7-mercaptoheptanoylthreonine-phosphate heterodisulfide + 2 Reduced ferredoxin + 2 H+ (R11931, EC 1.8.7.3). Catalysed by heterodisulfide reductase subunit A2: hdrA (MMKA1_09100), hdrA (MMKA1_19310); heterodisulfide reductase subunit B2: hdrB (MMKA1_12180), hdrB (MMKA1_13330); heterodisulfide reductase subunit C2: hdrC (MMKA1_12190), hdrC (MMKA1_13320). Alternatively: Coenzyme B + Coenzyme M + 2 Coenzyme F420 + 2 Reduced ferredoxin + 2 H+ <=> Coenzyme M 7-mercaptoheptanoylthreonine-phosphate heterodisulfide + 2 Reduced coenzyme F420 + 2 Oxidized ferredoxin (R11928, EC 1.8.98.4). Catalysed by heterodisulfide reductase subunit A2: hdrA; heterodisulfide reductase subunit B2: hdrB; heterodisulfide reductase subunit C2: hdrC. Alternatively: Coenzyme B + Coenzyme M + 2 Reduced ferredoxin + 2 H+ <=> Coenzyme M 7-mercaptoheptanoylthreonine-phosphate heterodisulfide + 2 Oxidized ferredoxin + 2 Hydrogen (R11943, EC 1.8.98.5). Catalysed by heterodisulfide reductase subunit A2: hdrA; heterodisulfide reductase subunit B2: hdrB; heterodisulfide reductase subunit C2: hdrC; F420-non-reducing hydrogenase large subunit: vhcA (MMKA1_09080), vhuA (MMKA1_19280); F420-non-reducing hydrogenase iron-sulfur subunit: vhcD (MMKA1_09060), vhuD (MMKA1_19300); F420-non-reducing hydrogenase small subunit: vhcG (MMKA1_09070), vhuG (MMKA1_19290). Alternatively: Coenzyme B + Coenzyme M + 2 Reduced ferredoxin + 2 CO2 + 2 H+ <=> Coenzyme M 7-mercaptoheptanoylthreonine-phosphate heterodisulfide + 2 Oxidized ferredoxin + 2 Formate (R11944, EC 1.8.98.6). Catalysed by formate dehydrogenase (coenzyme F420) beta subunit: fdhB (MMKA1_01440), fdhB (MMKA1_15220); heterodisulfide reductase subunit A2: hdrA; heterodisulfide reductase subunit B2: hdrB; heterodisulfide reductase subunit C2: hdrC; F420-non-reducing hydrogenase iron-sulfur subunit: vhcD, vhuD; formate dehydrogenase (coenzyme F420) alpha subunit: fdhA (MMKA1_01430), fdhA (MMKA1_15230).

[Reaction sequence 3 (genes listed for only part of it)]
(1) Acetate <=> Acetyl phosphate. Reaction R00315. No gene is listed for this step.
(2) Acetyl phosphate <=> Acetyl-CoA. Reaction R00230. No gene is listed for this step.
* Alternative to steps 1-2: Acetate <=> Acetyl-CoA. ATP + Acetate + CoA <=> AMP + Diphosphate + Acetyl-CoA (R00235, EC 6.2.1.1). Catalysed by acetyl-CoA synthetase: acsA (MMKA1_01530), MMKA1_14990.
(3) Acetyl-CoA <=> 5-Methyl-5,6,7,8-tetrahydromethanopterin. Acetyl-CoA + 5,6,7,8-Tetrahydromethanopterin <=> CoA + 5-Methyl-5,6,7,8-tetrahydromethanopterin + CO (R09096). Catalysed by acetyl-CoA decarbonylase/synthase, CODH/ACS complex subunit beta: cdhC (MMKA1_11390); acetyl-CoA decarbonylase/synthase, CODH/ACS complex subunit delta: cdhD (MMKA1_11370); acetyl-CoA decarbonylase/synthase, CODH/ACS complex subunit gamma: cdhE (MMKA1_11360).
(4) 5-Methyl-5,6,7,8-tetrahydromethanopterin + Coenzyme M => 2-(Methylthio)ethanesulfonate. Reaction R04347 (mtrA, mtrB, mtrC, mtrD, mtrE, mtrG, mtrH), as in step 6 of reaction sequence 2.
(5) 2-(Methylthio)ethanesulfonate + Coenzyme B <=> Methane + Coenzyme M 7-mercaptoheptanoylthreonine-phosphate heterodisulfide. Reaction R04541 (mcrA, mcrB, mcrG), as in step 7 of reaction sequence 2.
(6) Coenzyme M 7-mercaptoheptanoylthreonine-phosphate heterodisulfide <=> Coenzyme B + Coenzyme M. Reaction R11931 (hdrA, hdrB, hdrC), as in step 8 of reaction sequence 2. Alternatively: Reaction R11928 (hdrA, hdrB, hdrC), as in step 8 of reaction sequence 2. Alternatively: Reaction R11943 (hdrA, hdrB, hdrC, vhcA, vhuA, vhcD, vhuD, vhcG, vhuG), as in step 8 of reaction sequence 2. Alternatively: Reaction R11944 (fdhB, hdrA, hdrB, hdrC, vhcD, vhuD, fdhA), as in step 8 of reaction sequence 2.

[Reaction sequence 4]
(1) Acetyl-CoA <=> Pyruvate. 2 Reduced ferredoxin + Acetyl-CoA + CO2 + 2 H+ <=> 2 Oxidized ferredoxin + Pyruvate + CoA (R01196, EC 1.2.7.1, 1.2.7.11). Catalysed by pyruvate ferredoxin oxidoreductase alpha subunit: porA (MMKA1_11150), porA (MMKA1_17290); pyruvate ferredoxin oxidoreductase beta subunit: porB (MMKA1_11140), porB (MMKA1_17280); pyruvate ferredoxin oxidoreductase delta subunit: porD (MMKA1_11160), MMKA1_15340, porC (MMKA1_17300); pyruvate ferredoxin oxidoreductase gamma subunit: porC (MMKA1_11170), porD (MMKA1_17310); 2-oxoglutarate/2-oxoacid ferredoxin oxidoreductase subunit alpha: MMKA1_00030, korA (MMKA1_03130), MMKA1_11040; 2-oxoglutarate/2-oxoacid ferredoxin oxidoreductase subunit beta: korB (MMKA1_03120), MMKA1_11030, MMKA1_15390.
(2) Pyruvate <=> Oxaloacetate. ATP + Pyruvate + HCO3- <=> ADP + Orthophosphate + Oxaloacetate (R00344, EC 6.4.1.1). Catalysed by pyruvate carboxylase subunit A: pycA (MMKA1_03490); pyruvate carboxylase subunit B: pycB (MMKA1_03480).
(3) Oxaloacetate <=> (S)-Malate. (S)-Malate + NAD+ <=> Oxaloacetate + NADH + H+ (R00342, EC 1.1.1.37). Catalysed by malate dehydrogenase: mdh (MMKA1_06960).
(4) (S)-Malate <=> Fumarate. (S)-Malate <=> Fumarate + H2O (R01082, EC 4.2.1.2). Catalysed by fumarate hydratase subunit alpha: ttdA (MMKA1_01350); fumarate hydratase subunit beta: ttdB (MMKA1_17760).
(5) Fumarate <=> Succinate. Fumarate + Coenzyme M + Coenzyme B <=> Succinate + Coenzyme M 7-mercaptoheptanoylthreonine-phosphate heterodisulfide (R10660, EC 1.3.4.1). Catalysed by fumarate reductase (CoM/CoB) subunit A: tfrA (MMKA1_15020); fumarate reductase (CoM/CoB) subunit B: tfrB (MMKA1_12460).
(6) Succinate <=> Succinyl-CoA. ATP + Succinate + CoA <=> ADP + Orthophosphate + Succinyl-CoA (R00405, EC 6.2.1.5). Catalysed by succinyl-CoA synthetase alpha subunit: sucD (MMKA1_10700); succinyl-CoA synthetase beta subunit: sucC (MMKA1_12780).
(7) Succinyl-CoA <=> 2-Oxoglutarate. 2 Reduced ferredoxin + Succinyl-CoA + CO2 + 2 H+ <=> 2 Oxidized ferredoxin + 2-Oxoglutarate + CoA (R01197, EC 1.2.7.11, 1.2.7.3). Catalysed by 2-oxoglutarate/2-oxoacid ferredoxin oxidoreductase subunit alpha: MMKA1_00030, korA, MMKA1_11040; 2-oxoglutarate/2-oxoacid ferredoxin oxidoreductase subunit beta: korB, MMKA1_11030, MMKA1_15390; 2-oxoglutarate ferredoxin oxidoreductase subunit delta: MMKA1_11050, MMKA1_19210; 2-oxoglutarate ferredoxin oxidoreductase subunit gamma: MMKA1_11020, MMKA1_15380.

[Reaction sequence 5]
(1) 5-Amino-6-(1-D-ribitylamino)uracil <=> 5-Amino-5-(4-hydroxybenzyl)-6-(D-ribitylimino)-5,6-dihydrouracil. 5-Amino-6-(1-D-ribitylamino)uracil + L-Tyrosine + S-Adenosyl-L-methionine <=> 5-Amino-5-(4-hydroxybenzyl)-6-(D-ribitylimino)-5,6-dihydrouracil + Iminoglycine + L-Methionine + 5'-Deoxyadenosine (R12161, EC 2.5.1.147). Catalysed by 5-amino-6-(D-ribitylamino)uracil---L-tyrosine 4-hydroxyphenyl transferase: cofH (MMKA1_00580), cofH (MMKA1_00590).
(2) 5-Amino-5-(4-hydroxybenzyl)-6-(D-ribitylimino)-5,6-dihydrouracil <=> 7,8-Didemethyl-8-hydroxy-5-deazariboflavin. 5-Amino-5-(4-hydroxybenzyl)-6-(D-ribitylimino)-5,6-dihydrouracil + S-Adenosyl-L-methionine <=> 7,8-Didemethyl-8-hydroxy-5-deazariboflavin + Ammonia + L-Methionine + 5'-Deoxyadenosine (R12162, EC 4.3.1.32). Catalysed by 7,8-didemethyl-8-hydroxy-5-deazariboflavin synthase: cofG (MMKA1_09710).
(3) New starting compound: (2S)-2-Phospholactate <=> (2S)-Lactyl-2-diphospho-5'-guanosine. (2S)-2-Phospholactate + GTP <=> (2S)-Lactyl-2-diphospho-5'-guanosine + Diphosphate (R09397, EC 2.7.7.68). Catalysed by 2-phospho-L-lactate/phosphoenolpyruvate guanylyltransferase: MMKA1_01220.
(4) (2S)-Lactyl-2-diphospho-5'-guanosine + 7,8-Didemethyl-8-hydroxy-5-deazariboflavin <=> Coenzyme F420-0. 7,8-Didemethyl-8-hydroxy-5-deazariboflavin + (2S)-Lactyl-2-diphospho-5'-guanosine <=> Coenzyme F420-0 + GMP (R09398, EC 2.7.8.28). Catalysed by LPPG:FO 2-phospho-L-lactate transferase: cofD (MMKA1_04230).
(5) Coenzyme F420-0 <=> Coenzyme F420-1. Coenzyme F420-0 + GTP + L-Glutamate <=> Coenzyme F420-1 + GDP + Orthophosphate (R09399, EC 6.3.2.31). Catalysed by coenzyme F420-0:L-glutamate ligase / coenzyme F420-1:gamma-L-glutamate ligase: cofE (MMKA1_10360).
(6) Coenzyme F420-1 <=> Coenzyme F420. Coenzyme F420-1 + GTP + L-Glutamate <=> Coenzyme F420 + GDP + Orthophosphate (R09400, EC 6.3.2.34). Catalysed by coenzyme F420-0:L-glutamate ligase / coenzyme F420-1:gamma-L-glutamate ligase: cofE.

[Reaction sequence 6]
(1) Phosphoenolpyruvate <=> (2R)-O-Phospho-3-sulfolactate. (2R)-O-Phospho-3-sulfolactate <=> Sulfite + Phosphoenolpyruvate (R07476, EC 4.4.1.19). Catalysed by phosphosulfolactate synthase: comA (MMKA1_02800).
(2) (2R)-O-Phospho-3-sulfolactate <=> (2R)-3-Sulfolactate. (2R)-O-Phospho-3-sulfolactate + H2O <=> (2R)-3-Sulfolactate + Orthophosphate (R05789, EC 3.1.3.71). Catalysed by 2-phosphosulfolactate phosphatase: comB (MMKA1_01660).
(3) (2R)-3-Sulfolactate <=> 3-Sulfopyruvate. (2R)-3-Sulfolactate + NAD+ <=> 3-Sulfopyruvate + NADH + H+ (R07136, EC 1.1.1.337, 1.1.1.37). Catalysed by malate dehydrogenase: mdh; L-2-hydroxycarboxylate dehydrogenase (NAD+): comC (MMKA1_13120).
(4) 3-Sulfopyruvate <=> Sulfoacetaldehyde. 3-Sulfopyruvate <=> Sulfoacetaldehyde + CO2 (R05774, EC 4.1.1.79). Catalysed by sulfopyruvate decarboxylase subunit alpha: comD (MMKA1_04300); sulfopyruvate decarboxylase subunit beta: comE (MMKA1_19230).
(5) Sulfoacetaldehyde <=> Coenzyme M. [Protein]-S-sulfanyl-L-cysteine + Sulfoacetaldehyde + 4 Reduced ferredoxin + 4 H+ <=> [Protein]-L-cysteine + Coenzyme M + 4 Oxidized ferredoxin (R09153, EC 2.8.1.17). Catalysed by sulfoacetaldehyde sulfurtransferase: MMKA1_18340.

[Reaction sequence 7]
(1) D-Fructose 6-phosphate + D-Glyceraldehyde 3-phosphate <=> D-Erythrose 4-phosphate + D-Xylulose 5-phosphate (R01067, EC 2.2.1.1). Catalysed by transketolase: MMKA1_12860, MMKA1_12880.
(2) D-Erythrose 4-phosphate + D-Fructose 6-phosphate <=> Sedoheptulose 7-phosphate + D-Glyceraldehyde 3-phosphate. Sedoheptulose 7-phosphate + D-Glyceraldehyde 3-phosphate <=> D-Erythrose 4-phosphate + D-Fructose 6-phosphate (R08575, EC 2.2.1.2). Catalysed by transaldolase: tal (MMKA1_15310).
(3) Sedoheptulose 7-phosphate + D-Glyceraldehyde 3-phosphate <=> D-Ribose 5-phosphate + D-Xylulose 5-phosphate (R01641, EC 2.2.1.1). Catalysed by transketolase: MMKA1_12860, MMKA1_12880.
(4) D-Xylulose 5-phosphate <=> D-Ribulose 5-phosphate. D-Ribulose 5-phosphate <=> D-Xylulose 5-phosphate (R01529, EC 5.1.3.1). Catalysed by ribulose-phosphate 3-epimerase: rpe (MMKA1_12870).
(5) D-Ribulose 5-phosphate <=> D-Ribose 5-phosphate. D-Ribose 5-phosphate <=> D-Ribulose 5-phosphate (R01056, EC 5.3.1.6). Catalysed by ribose 5-phosphate isomerase A: rpiA (MMKA1_13640).

[Reaction sequence 8]
(1) CO2 <=> CO. CO + H2O + 2 Oxidized ferredoxin <=> CO2 + 2 Reduced ferredoxin + 2 H+ (R07157, EC 1.2.7.4). Catalysed by anaerobic carbon-monoxide dehydrogenase, CODH/ACS complex subunit alpha: cdhA (MMKA1_10980), cdhA (MMKA1_11410); anaerobic carbon-monoxide dehydrogenase, CODH/ACS complex subunit epsilon: cdhB (MMKA1_10970), cdhB (MMKA1_11400); anaerobic carbon-monoxide dehydrogenase iron sulfur subunit: porF (MMKA1_17260), porE (MMKA1_17270).
(2) CO <=> Acetyl-CoA. Reaction R09096 (cdhC, cdhD, cdhE), as in step 3 of reaction sequence 3. Alternatively: Acetyl-CoA + Tetrahydrosarcinapterin <=> CoA + 5-Methyl-H4SPT + CO (R10219). Catalysed by acetyl-CoA decarbonylase/synthase, CODH/ACS complex subunit beta: cdhC; acetyl-CoA decarbonylase/synthase, CODH/ACS complex subunit delta: cdhD; acetyl-CoA decarbonylase/synthase, CODH/ACS complex subunit gamma: cdhE.

[Reaction sequence 9]
(1) D-Fructose 6-phosphate <=> D-arabino-Hex-3-ulose 6-phosphate. D-arabino-Hex-3-ulose 6-phosphate <=> D-Fructose 6-phosphate (R05339, EC 5.3.1.27). Catalysed by 3-hexulose-6-phosphate synthase / 6-phospho-3-hexuloisomerase: MMKA1_14950.
(2) D-arabino-Hex-3-ulose 6-phosphate <=> D-Ribulose 5-phosphate. D-Ribulose 5-phosphate + Formaldehyde <=> D-arabino-Hex-3-ulose 6-phosphate (R05338, EC 4.1.2.43). Catalysed by 3-hexulose-6-phosphate synthase / 6-phospho-3-hexuloisomerase: MMKA1_14950.
(3) D-Ribulose 5-phosphate <=> D-Ribose 5-phosphate. Reaction R01056 (rpiA), as in step 5 of reaction sequence 7.

[Reaction sequence 10 (genes listed for only part of it)]
(1) CO2 + D-Ribulose 1,5-bisphosphate <=> 3-Phospho-D-glycerate. Reaction R00024. No gene is listed for this step.
(2) 3-Phospho-D-glycerate <=> 3-Phospho-D-glyceroyl phosphate. ATP + 3-Phospho-D-glycerate <=> ADP + 3-Phospho-D-glyceroyl phosphate (R01512, EC 2.7.2.3). Catalysed by phosphoglycerate kinase: pgk (MMKA1_17610).
(3) 3-Phospho-D-glyceroyl phosphate <=> D-Glyceraldehyde 3-phosphate. D-Glyceraldehyde 3-phosphate + Orthophosphate + NAD+ <=> 3-Phospho-D-glyceroyl phosphate + NADH + H+ (R01061, EC 1.2.1.59). Catalysed by glyceraldehyde-3-phosphate dehydrogenase (NAD(P)+) (phosphorylating): gap (MMKA1_03330). Alternatively: D-Glyceraldehyde 3-phosphate + Orthophosphate + NADP+ <=> 3-Phospho-D-glyceroyl phosphate + NADPH + H+ (R01063, EC 1.2.1.59). Catalysed by glyceraldehyde-3-phosphate dehydrogenase (NAD(P)+) (phosphorylating): gap.
(4) D-Glyceraldehyde 3-phosphate <=> Glycerone phosphate (R01015, EC 5.3.1.1). Catalysed by triosephosphate isomerase (TIM): tpiA (MMKA1_07390).
(5) D-Glyceraldehyde 3-phosphate + Glycerone phosphate <=> D-Fructose 1,6-bisphosphate. D-Fructose 1,6-bisphosphate <=> Glycerone phosphate + D-Glyceraldehyde 3-phosphate (R01068, EC 4.1.2.13). Catalysed by fructose 1,6-bisphosphate aldolase/phosphatase: fbpA (MMKA1_03240); fructose-bisphosphate aldolase / 6-deoxy-5-ketofructose 1-phosphate synthase: fba (MMKA1_03000); fructose-bisphosphate aldolase / 2-amino-3,7-dideoxy-D-threo-hept-6-ulosonate synthase: MMKA1_07380.
(6) D-Fructose 1,6-bisphosphate <=> D-Fructose 6-phosphate. D-Fructose 1,6-bisphosphate + H2O <=> D-Fructose 6-phosphate + Orthophosphate (R00762, EC 3.1.3.11). Catalysed by fructose 1,6-bisphosphate aldolase/phosphatase: fbpA.
(7) D-Fructose 6-phosphate + D-Glyceraldehyde 3-phosphate <=> D-Erythrose 4-phosphate + D-Xylulose 5-phosphate. Reaction R01067 (MMKA1_12860, MMKA1_12880), as in step 1 of reaction sequence 7.
(8) D-Erythrose 4-phosphate + Glycerone phosphate <=> Sedoheptulose 1,7-bisphosphate. Reaction R01829. No gene is listed for this step.
(9) From the product of step 7: D-Erythrose 4-phosphate + D-Fructose 6-phosphate <=> Sedoheptulose 7-phosphate + D-Glyceraldehyde 3-phosphate. Reaction R08575 (tal), as in step 2 of reaction sequence 7.

Name of this pathway: Microbial metabolism in diverse environments - Methanococcus maripaludis KA1
KEGG pathway mmak01120
Class: Pathway map
